Ubiquinone and other terpenoid-quinone biosynthesis in Escherichia coli KTE180
Subsystem of AGORA2 Escherichia coli KTE180, a genome-scale metabolic model of Escherichia coli KTE180, version 2.01. It holds 27 reactions and 16 genes.

- 2-Octaprenyl-3-methyl-6-methoxy-1,4-benzoquinone + Nicotinamide adenine dinucleotide phosphate - reduced + O2 -> Water + Nicotinamide adenine dinucleotide phosphate + 2-Octaprenyl-3-methyl-5-hydroxy-6-methoxy-1,4-benzoquinone in the cytosol. oxidoreductase (EC 1.14.13.-), encoded by 1169404.3.739_16.peg. MetaNetX MNXR60025.
- S-Adenosyl-L-methionine + 2-Octaprenyl-3-methyl-5-hydroxy-6-methoxy-1,4-benzoquinone <-> S-Adenosyl-L-homocysteine + Ubiquinone-8 in the cytosol. 3-demethylubiquinone-9 3-o-methyltransferase (EC 2.1.1.64), encoded by 1169404.3.2502_11.peg or 1169404.3.2502_11.peg. MetaNetX MNXR85363.
- S-Adenosyl-L-homocysteine + Menaquinol 7 + Nicotinamide adenine dinucleotide phosphate -> 2-Demethylmenaquinone 7 + S-Adenosyl-L-methionine + Nicotinamide adenine dinucleotide phosphate - reduced in the cytosol. S-adenosylmethione,2-demthylmenaquinone methyltransferase (menaquinone 7), no gene assigned. MetaNetX MNXR93929.
- 2-Demethylmenaquinone 7 + Carbon dioxide + Nicotinamide adenine dinucleotide - reduced + Diphosphate -> 1,4-Dihydroxy-2-naphthoate + all-trans-Heptaprenyl diphosphate + Nicotinamide adenine dinucleotide in the cytosol. 1,4-dihydroxy-2-naphthoate polyprenyltransferase (EC 2.5.1.74), no gene assigned. MetaNetX MNXR79883.
- 1,4-Dihydroxy-2-naphthoate + all-trans-Octaprenyl diphosphate -> 2-Demethylmenaquinone 8 + Carbon dioxide + proton + Diphosphate in the cytosol. 1,4-dihydroxy-2-naphthoate octaprenyltransferase, encoded by 1169404.3.4305.peg.
- 2-Demethylmenaquinone 8 + S-Adenosyl-L-methionine <-> S-Adenosyl-L-homocysteine + proton + Menaquinone 8 in the cytosol. S-adenosylmethione:2-demthylmenaquinone methyltransferase (menaquinone 8), encoded by 1169404.3.4213.peg. MetaNetX MNXR68360.
- 1,4-Dihydroxy-2-naphthoate + proton + all-trans-Octaprenyl diphosphate -> 2-Demethylmenaquinol 8 + Carbon dioxide + Diphosphate in the cytosol. 1,4-dihydroxy-2-naphthoate octaprenyltransferase (EC 2.5.1.74), no gene assigned. MetaNetX MNXR55224.
- 2-Demethylmenaquinol 8 + S-Adenosyl-L-methionine -> S-Adenosyl-L-homocysteine + proton + Menaquinol 8 in the cytosol. S-adenosylmethione:2-demthylmenaquinole methyltransferase (menaquinone 8) (EC 2.1.1.163), no gene assigned. MetaNetX MNXR710.
- 2-Octaprenyl-3-methyl-5-hydroxy-6-methoxy-1,4-benzoquinol + S-Adenosyl-L-methionine -> S-Adenosyl-L-homocysteine + proton + Ubiquinol-8 in the cytosol. 3-Dimethylubiquinonol 3-methyltransferase (EC 2.1.1.64), no gene assigned. MetaNetX MNXR1632.
- 2-Octaprenyl-6-hydroxyphenol + S-Adenosyl-L-methionine -> 2-Octaprenyl-6-methoxyphenol + S-Adenosyl-L-homocysteine + proton in the cytosol. 2-octaprenyl-6-hydroxyphenol methylase (EC 2.1.1.222, 2.1.1.64), encoded by 1169404.3.2502_11.peg or 1169404.3.2502_11.peg. MetaNetX MNXR3953.
- 2-Octaprenyl-6-methoxyphenol + O2 -> 2-Octaprenyl-6-methoxy-1,4-benzoquinone + Water in the cytosol. 2-octaprenyl-6-methoxyphenol hydroxylase (EC 1.14.13.-), encoded by 1169404.3.3175.peg. MetaNetX MNXR80794.
- 2-Octaprenyl-6-methoxyphenol + 2 ATP + 3 Water + Nicotinamide adenine dinucleotide -> 2-Octaprenyl-6-methoxy-1,4-benzoquinol + 2 ADP + 3 proton + Nicotinamide adenine dinucleotide - reduced + 2 hydrogenphosphate in the cytosol. 2-octaprenyl-6-methoxyphenol hydroxylase (anaerobic) (EC 1.14.13.-), no gene assigned.
- 2-Octaprenyl-6-methoxy-1,4-benzoquinol + S-Adenosyl-L-methionine -> 2-Octaprenyl-3-methyl-6-methoxy- 1,4-benzoquinol + S-Adenosyl-L-homocysteine + proton in the cytosol. 2-Octaprenyl-6-methoxy-benzoquinol methylase (EC 2.1.1.201), no gene assigned. MetaNetX MNXR69584.
- 2-Octaprenyl-3-methyl-6-methoxy- 1,4-benzoquinol + 2 ATP + 3 Water + Nicotinamide adenine dinucleotide -> 2-Octaprenyl-3-methyl-5-hydroxy-6-methoxy-1,4-benzoquinol + 2 ADP + 3 proton + Nicotinamide adenine dinucleotide - reduced + 2 hydrogenphosphate in the cytosol. 2-Octaprenyl-3-methyl-6-methoxy-1,4-benzoquinol hydroxylase (anaerobic) (EC 1.14.13.-), no gene assigned. MetaNetX MNXR69587.
- chorismate -> 4-hydroxybenzoate + Pyruvate in the cytosol. Chorismate pyruvate lyase (EC 4.1.3.40), encoded by 1169404.3.4426_1.peg. MetaNetX MNXR1161.
- 4-hydroxybenzoate + all-trans-Octaprenyl diphosphate -> 3-Octaprenyl-4-hydroxybenzoate + Diphosphate in the cytosol. Hydroxybenzoate octaprenyltransferase (EC 2.5.1.39), encoded by 1169404.3.4427_4.peg. MetaNetX MNXR55621.
- 3-Octaprenyl-4-hydroxybenzoate + proton -> 2-Octaprenylphenol + Carbon dioxide in the cytosol. Octaprenyl-hydroxybenzoate decarboxylase (EC 4.1.1.-), encoded by 1169404.3.4221_6.peg. MetaNetX MNXR3978.
- 2-Octaprenylphenol + 2 ATP + 3 Water + Nicotinamide adenine dinucleotide -> 2-Octaprenyl-6-hydroxyphenol + 2 ADP + 3 proton + Nicotinamide adenine dinucleotide - reduced + 2 hydrogenphosphate in the cytosol. 2-Octaprenylphenol hydroxylase (anaerobic), no gene assigned. MetaNetX MNXR3981.
- 2-Oxoglutarate + proton + Isochorismate <-> 2-Succinyl-6-hydroxy-2,4-cyclohexadiene-1-carboxylate + Carbon dioxide + Pyruvate in the cytosol. 2 succinyl 6 hydroxy 2 4 cyclohexadiene 1 carboxylate synthase (EC 4.2.99.20, 2.2.1.9), no gene assigned. MetaNetX MNXR27537.
- 2-Succinyl-6-hydroxy-2,4-cyclohexadiene-1-carboxylate -> Water + o-Succinylbenzoate in the cytosol. O-succinylbenzoate-CoA synthase (EC 4.2.1.-), encoded by 1169404.3.2534.peg. MetaNetX MNXR4945.
- ATP + Coenzyme A + o-Succinylbenzoate -> AMP + Diphosphate + O-Succinylbenzoyl-CoA in the cytosol. o-succinylbenzoate-CoA ligase (EC 6.2.1.26), encoded by 1169404.3.2533.peg. MetaNetX MNXR4944.
- proton + O-Succinylbenzoyl-CoA -> 1,4-Dihydroxy-2-naphthoyl-CoA + Water in the cytosol. 1,4-dihydroxy-2-naphthoyl-CoA synthase, encoded by WKY_RS12050.
- 1,4-Dihydroxy-2-naphthoyl-CoA + Water -> Coenzyme A + 1,4-Dihydroxy-2-naphthoate + proton in the cytosol. 1,4-dihydroxy-2-naphthoyl-CoA hydrolase, encoded by 1169404.3.1855.peg.
- O-Succinylbenzoyl-CoA -> Coenzyme A + 1,4-Dihydroxy-2-naphthoate in the cytosol. naphthoate synthase (EC 4.1.3.36), encoded by 1169404.3.2535.peg. MetaNetX MNXR3857.
- chorismate <-> Isochorismate in the cytosol. isochorismate synthase (EC 5.4.99.6), encoded by 1169404.3.2538.peg. MetaNetX MNXR3070.
- 2-Oxoglutarate + proton + Isochorismate -> 2-Succinyl-5-enolpyruvyl-6-hydroxy-3-cyclohexene-1-carboxylate + Carbon dioxide in the cytosol. 2-succinyl-5-enolpyruvyl-6-hydroxy-3-cyclohexene-1-carboxylic-acid synthase (EC 2.2.1.9), encoded by 1169404.3.2537.peg. MetaNetX MNXR57284.
- 2-Succinyl-5-enolpyruvyl-6-hydroxy-3-cyclohexene-1-carboxylate -> 2-Succinyl-6-hydroxy-2,4-cyclohexadiene-1-carboxylate + Pyruvate in the cytosol. 2-succinyl-6-hydroxy-2,4-cyclohexadiene-1-carboxylate synthase (EC 4.2.99.20), encoded by 1169404.3.2536.peg. MetaNetX MNXR57288.